Generic genome-scale metabolic model of Homo sapiens (QuantitativeBiology/ai-hackathon-humangem): Transport reactions (part 8 of 23)
Organism: Homo sapiens
4018 reactions and 538 genes.

reaction | equation | compartment | EC | gene rule | PMID
MAR06126: transport of glutathionyl-leukotriene C4 (cytosol to extracellular) | glutathionyl-leukotriene C4 [cytosol] + HCO3- [cytosol] + leukotriene C4 [extracellular] <=> glutathionyl-leukotriene C4 [extracellular] + HCO3- [extracellular] + leukotriene C4 [cytosol] | several | - | SLCO1B1 | 14579113, 11076396
MAR06133: transport of dehydroepiandrosterone sulfate (cytosol to extracellular) | dehydroepiandrosterone sulfate [extracellular] + glutathionyl-leukotriene C4 [cytosol] + HCO3- [cytosol] <=> dehydroepiandrosterone sulfate [cytosol] + glutathionyl-leukotriene C4 [extracellular] + HCO3- [extracellular] | several | - | SLCO1B1 | 14579113, 11076396
MAR06134: transport of dehydroepiandrosterone sulfate (cytosol to extracellular) | dehydroepiandrosterone sulfate [extracellular] + HCO3- [cytosol] + S-glutathionyl-2-4-dinitrobenzene [cytosol] <=> dehydroepiandrosterone sulfate [cytosol] + HCO3- [extracellular] + S-glutathionyl-2-4-dinitrobenzene [extracellular] | several | - | SLCO1B1 | 14579113, 11076396
MAR06135: transport of dehydroepiandrosterone sulfate (cytosol to extracellular) | dehydroepiandrosterone sulfate [extracellular] + HCO3- [cytosol] + S-glutathionyl-ethacrynic acid [cytosol] <=> dehydroepiandrosterone sulfate [cytosol] + HCO3- [extracellular] + S-glutathionyl-ethacrynic acid [extracellular] | several | - | SLCO1B1 | 14579113, 11076396
MAR07951: transport of dehydroepiandrosterone sulfate (cytosol to endoplasmic reticulum) | dehydroepiandrosterone sulfate [cytosol] <=> dehydroepiandrosterone sulfate [endoplasmic reticulum] | several | - | - | -
MAR09877: Dhea Transport by ABCa11 | ATP [cytosol] + dehydroepiandrosterone sulfate [cytosol] + H2O [cytosol] => ADP [cytosol] + dehydroepiandrosterone sulfate [extracellular] + H+ [cytosol] + Pi [cytosol] | several | - | ABCC11 | -
MAR06249: transport of dehydroepiandrosterone sulfate (cytosol to extracellular) | dehydroepiandrosterone sulfate [extracellular] => dehydroepiandrosterone sulfate [cytosol] | several | - | ABCC11 or SLCO2B1 | 12883891, 12856180, 11023036, 1554704, 18021224, 4553030, 793184, 8725559, 8781017, 12739169
MAR08847: transport of dehydroepiandrosterone sulfate (cytosol to extracellular) | dehydroepiandrosterone sulfate [extracellular] + HCO3- [cytosol] => dehydroepiandrosterone sulfate [cytosol] + HCO3- [extracellular] | several | - | SLCO1A2 or SLCO1B3 or SLCO1B1 or SLCO2B1 | -
MAR06127: transport of leukotriene C4 (cytosol to extracellular) | HCO3- [cytosol] + leukotriene C4 [extracellular] + S-glutathionyl-2-4-dinitrobenzene [cytosol] <=> HCO3- [extracellular] + leukotriene C4 [cytosol] + S-glutathionyl-2-4-dinitrobenzene [extracellular] | several | - | SLCO1B1 | 14579113, 11076396
MAR06128: transport of leukotriene C4 (cytosol to extracellular) | HCO3- [cytosol] + leukotriene C4 [extracellular] + S-glutathionyl-ethacrynic acid [cytosol] <=> HCO3- [extracellular] + leukotriene C4 [cytosol] + S-glutathionyl-ethacrynic acid [extracellular] | several | - | SLCO1B1 | 14579113, 11076396
MAR06139: transport of glutathionyl-leukotriene C4 and LTD4 (cytosol to extracellular) | glutathionyl-leukotriene C4 [cytosol] + HCO3- [cytosol] + LTD4 [extracellular] <=> glutathionyl-leukotriene C4 [extracellular] + HCO3- [extracellular] + LTD4 [cytosol] | several | - | SLCO1B1 | 14579113, 11076396
MAR06145: transport of glutathionyl-leukotriene C4 (cytosol to extracellular) | glutathionyl-leukotriene C4 [cytosol] + HCO3- [cytosol] + thromboxane B2 [extracellular] <=> glutathionyl-leukotriene C4 [extracellular] + HCO3- [extracellular] + thromboxane B2 [cytosol] | several | - | SLCO1B1 | 14579113, 11076396
MAR06148: transport of glutathionyl-leukotriene C4 (cytosol to extracellular) | glutathionyl-leukotriene C4 [cytosol] + HCO3- [cytosol] + leukotriene A4 [extracellular] <=> glutathionyl-leukotriene C4 [extracellular] + HCO3- [extracellular] + leukotriene A4 [cytosol] | several | - | SLCO1B1 | 14579113, 11076396
MAR06151: transport of glutathionyl-leukotriene C4 (cytosol to extracellular) | glutathionyl-leukotriene C4 [cytosol] + HCO3- [cytosol] + leukotriene B4 [extracellular] <=> glutathionyl-leukotriene C4 [extracellular] + HCO3- [extracellular] + leukotriene B4 [cytosol] | several | - | SLCO1B1 | 14579113, 11076396
MAR06154: transport of glutathionyl-leukotriene C4 (cytosol to extracellular) | glutathionyl-leukotriene C4 [cytosol] + HCO3- [cytosol] + leukotriene E4 [extracellular] <=> glutathionyl-leukotriene C4 [extracellular] + HCO3- [extracellular] + leukotriene E4 [cytosol] | several | - | SLCO1B1 | 14579113, 11076396
MAR06157: transport of glutathionyl-leukotriene C4 (cytosol to extracellular) | glutathionyl-leukotriene C4 [cytosol] + HCO3- [cytosol] + leukotriene F4 [extracellular] <=> glutathionyl-leukotriene C4 [extracellular] + HCO3- [extracellular] + leukotriene F4 [cytosol] | several | - | SLCO1B1 | 14579113, 11076396
MAR06163: transport of glutathionyl-leukotriene C4 (cytosol to extracellular) | glutathionyl-leukotriene C4 [cytosol] + HCO3- [cytosol] + prostaglandin A1 [extracellular] <=> glutathionyl-leukotriene C4 [extracellular] + HCO3- [extracellular] + prostaglandin A1 [cytosol] | several | - | SLCO1B1 | 14579113, 11076396
MAR06166: transport of glutathionyl-leukotriene C4 (cytosol to extracellular) | glutathionyl-leukotriene C4 [cytosol] + HCO3- [cytosol] + prostaglandin A2 [extracellular] <=> glutathionyl-leukotriene C4 [extracellular] + HCO3- [extracellular] + prostaglandin A2 [cytosol] | several | - | SLCO1B1 | 14579113, 11076396
MAR06169: transport of glutathionyl-leukotriene C4 (cytosol to extracellular) | glutathionyl-leukotriene C4 [cytosol] + HCO3- [cytosol] + prostaglandin B1 [extracellular] <=> glutathionyl-leukotriene C4 [extracellular] + HCO3- [extracellular] + prostaglandin B1 [cytosol] | several | - | SLCO1B1 | 14579113, 11076396
MAR06172: transport of glutathionyl-leukotriene C4 (cytosol to extracellular) | glutathionyl-leukotriene C4 [cytosol] + HCO3- [cytosol] + prostaglandin B2 [extracellular] <=> glutathionyl-leukotriene C4 [extracellular] + HCO3- [extracellular] + prostaglandin B2 [cytosol] | several | - | SLCO1B1 | 14579113, 11076396
MAR06175: transport of glutathionyl-leukotriene C4 (cytosol to extracellular) | glutathionyl-leukotriene C4 [cytosol] + HCO3- [cytosol] + prostaglandin C1 [extracellular] <=> glutathionyl-leukotriene C4 [extracellular] + HCO3- [extracellular] + prostaglandin C1 [cytosol] | several | - | SLCO1B1 | 14579113, 11076396
MAR06178: transport of glutathionyl-leukotriene C4 (cytosol to extracellular) | glutathionyl-leukotriene C4 [cytosol] + HCO3- [cytosol] + prostaglandin C2 [extracellular] <=> glutathionyl-leukotriene C4 [extracellular] + HCO3- [extracellular] + prostaglandin C2 [cytosol] | several | - | SLCO1B1 | 14579113, 11076396
MAR06181: transport of glutathionyl-leukotriene C4 (cytosol to extracellular) | glutathionyl-leukotriene C4 [cytosol] + HCO3- [cytosol] + prostaglandin D1 [extracellular] <=> glutathionyl-leukotriene C4 [extracellular] + HCO3- [extracellular] + prostaglandin D1 [cytosol] | several | - | SLCO1B1 | 14579113, 11076396
MAR06184: transport of glutathionyl-leukotriene C4 (cytosol to extracellular) | glutathionyl-leukotriene C4 [cytosol] + HCO3- [cytosol] + prostaglandin D2 [extracellular] <=> glutathionyl-leukotriene C4 [extracellular] + HCO3- [extracellular] + prostaglandin D2 [cytosol] | several | - | SLCO1B1 | 14579113, 11076396
MAR06187: transport of glutathionyl-leukotriene C4 (cytosol to extracellular) | glutathionyl-leukotriene C4 [cytosol] + HCO3- [cytosol] + prostaglandin D3 [extracellular] <=> glutathionyl-leukotriene C4 [extracellular] + HCO3- [extracellular] + prostaglandin D3 [cytosol] | several | - | SLCO1B1 | 14579113, 11076396
MAR06190: transport of glutathionyl-leukotriene C4 (cytosol to extracellular) | glutathionyl-leukotriene C4 [cytosol] + HCO3- [cytosol] + prostaglandin E1 [extracellular] <=> glutathionyl-leukotriene C4 [extracellular] + HCO3- [extracellular] + prostaglandin E1 [cytosol] | several | - | SLCO1B1 | 14579113, 11076396
MAR06193: transport of glutathionyl-leukotriene C4 (cytosol to extracellular) | glutathionyl-leukotriene C4 [cytosol] + HCO3- [cytosol] + prostaglandin E3 [extracellular] <=> glutathionyl-leukotriene C4 [extracellular] + HCO3- [extracellular] + prostaglandin E3 [cytosol] | several | - | SLCO1B1 | 14579113, 11076396
MAR06196: transport of glutathionyl-leukotriene C4 (cytosol to extracellular) | glutathionyl-leukotriene C4 [cytosol] + HCO3- [cytosol] + prostaglandin F1alpha [extracellular] <=> glutathionyl-leukotriene C4 [extracellular] + HCO3- [extracellular] + prostaglandin F1alpha [cytosol] | several | - | SLCO1B1 | 14579113, 11076396
MAR06199: transport of glutathionyl-leukotriene C4 (cytosol to extracellular) | glutathionyl-leukotriene C4 [cytosol] + HCO3- [cytosol] + prostaglandin F2alpha [extracellular] <=> glutathionyl-leukotriene C4 [extracellular] + HCO3- [extracellular] + prostaglandin F2alpha [cytosol] | several | - | SLCO1B1 | 14579113, 11076396
MAR06202: transport of glutathionyl-leukotriene C4 (cytosol to extracellular) | glutathionyl-leukotriene C4 [cytosol] + HCO3- [cytosol] + prostaglandin F2beta [extracellular] <=> glutathionyl-leukotriene C4 [extracellular] + HCO3- [extracellular] + prostaglandin F2beta [cytosol] | several | - | SLCO1B1 | 14579113, 11076396
MAR06205: transport of glutathionyl-leukotriene C4 (cytosol to extracellular) | glutathionyl-leukotriene C4 [cytosol] + HCO3- [cytosol] + prostaglandin G2 [extracellular] <=> glutathionyl-leukotriene C4 [extracellular] + HCO3- [extracellular] + prostaglandin G2 [cytosol] | several | - | SLCO1B1 | 14579113, 11076396
MAR06208: transport of glutathionyl-leukotriene C4 (cytosol to extracellular) | glutathionyl-leukotriene C4 [cytosol] + HCO3- [cytosol] + prostaglandin H2 [extracellular] <=> glutathionyl-leukotriene C4 [extracellular] + HCO3- [extracellular] + prostaglandin H2 [cytosol] | several | - | SLCO1B1 | 14579113, 11076396
MAR06211: transport of glutathionyl-leukotriene C4 (cytosol to extracellular) | glutathionyl-leukotriene C4 [cytosol] + HCO3- [cytosol] + prostaglandin I2 [extracellular] <=> glutathionyl-leukotriene C4 [extracellular] + HCO3- [extracellular] + prostaglandin I2 [cytosol] | several | - | SLCO1B1 | 14579113, 11076396
MAR06140: transport of LTD4 (cytosol to extracellular) | HCO3- [cytosol] + LTD4 [extracellular] + S-glutathionyl-2-4-dinitrobenzene [cytosol] <=> HCO3- [extracellular] + LTD4 [cytosol] + S-glutathionyl-2-4-dinitrobenzene [extracellular] | several | - | SLCO1B1 | 14579113, 11076396
MAR06141: transport of LTD4 and S-glutathionyl-ethacrynic acid (cytosol to extracellular) | HCO3- [cytosol] + LTD4 [extracellular] + S-glutathionyl-ethacrynic acid [cytosol] <=> HCO3- [extracellular] + LTD4 [cytosol] + S-glutathionyl-ethacrynic acid [extracellular] | several | - | SLCO1B1 | 14579113, 11076396
MAR06146: transport of S-glutathionyl-2-4-dinitrobenzene (cytosol to extracellular) | HCO3- [cytosol] + S-glutathionyl-2-4-dinitrobenzene [cytosol] + thromboxane B2 [extracellular] <=> HCO3- [extracellular] + S-glutathionyl-2-4-dinitrobenzene [extracellular] + thromboxane B2 [cytosol] | several | - | SLCO1B1 | 14579113, 11076396
MAR06147: transport of S-glutathionyl-ethacrynic acid (cytosol to extracellular) | HCO3- [cytosol] + S-glutathionyl-ethacrynic acid [cytosol] + thromboxane B2 [extracellular] <=> HCO3- [extracellular] + S-glutathionyl-ethacrynic acid [extracellular] + thromboxane B2 [cytosol] | several | - | SLCO1B1 | 14579113, 11076396
MAR06149: transport of leukotriene A4 (cytosol to extracellular) | HCO3- [cytosol] + leukotriene A4 [extracellular] + S-glutathionyl-2-4-dinitrobenzene [cytosol] <=> HCO3- [extracellular] + leukotriene A4 [cytosol] + S-glutathionyl-2-4-dinitrobenzene [extracellular] | several | - | SLCO1B1 | 14579113, 11076396
MAR06150: transport of leukotriene A4 (cytosol to extracellular) | HCO3- [cytosol] + leukotriene A4 [extracellular] + S-glutathionyl-ethacrynic acid [cytosol] <=> HCO3- [extracellular] + leukotriene A4 [cytosol] + S-glutathionyl-ethacrynic acid [extracellular] | several | - | SLCO1B1 | 14579113, 11076396
MAR06152: transport of leukotriene B4 (cytosol to extracellular) | HCO3- [cytosol] + leukotriene B4 [extracellular] + S-glutathionyl-2-4-dinitrobenzene [cytosol] <=> HCO3- [extracellular] + leukotriene B4 [cytosol] + S-glutathionyl-2-4-dinitrobenzene [extracellular] | several | - | SLCO1B1 | 14579113, 11076396
MAR06153: transport of leukotriene B4 (cytosol to extracellular) | HCO3- [cytosol] + leukotriene B4 [extracellular] + S-glutathionyl-ethacrynic acid [cytosol] <=> HCO3- [extracellular] + leukotriene B4 [cytosol] + S-glutathionyl-ethacrynic acid [extracellular] | several | - | SLCO1B1 | 14579113, 11076396
MAR06155: transport of leukotriene E4 (cytosol to extracellular) | HCO3- [cytosol] + leukotriene E4 [extracellular] + S-glutathionyl-2-4-dinitrobenzene [cytosol] <=> HCO3- [extracellular] + leukotriene E4 [cytosol] + S-glutathionyl-2-4-dinitrobenzene [extracellular] | several | - | SLCO1B1 | 14579113, 11076396
MAR06156: transport of leukotriene E4 (cytosol to extracellular) | HCO3- [cytosol] + leukotriene E4 [extracellular] + S-glutathionyl-ethacrynic acid [cytosol] <=> HCO3- [extracellular] + leukotriene E4 [cytosol] + S-glutathionyl-ethacrynic acid [extracellular] | several | - | SLCO1B1 | 14579113, 11076396
MAR06158: transport of leukotriene F4 (cytosol to extracellular) | HCO3- [cytosol] + leukotriene F4 [extracellular] + S-glutathionyl-2-4-dinitrobenzene [cytosol] <=> HCO3- [extracellular] + leukotriene F4 [cytosol] + S-glutathionyl-2-4-dinitrobenzene [extracellular] | several | - | SLCO1B1 | 14579113, 11076396
MAR06159: transport of leukotriene F4 (cytosol to extracellular) | HCO3- [cytosol] + leukotriene F4 [extracellular] + S-glutathionyl-ethacrynic acid [cytosol] <=> HCO3- [extracellular] + leukotriene F4 [cytosol] + S-glutathionyl-ethacrynic acid [extracellular] | several | - | SLCO1B1 | 14579113, 11076396
MAR06164: transport of prostaglandin A1 (cytosol to extracellular) | HCO3- [cytosol] + prostaglandin A1 [extracellular] + S-glutathionyl-2-4-dinitrobenzene [cytosol] <=> HCO3- [extracellular] + prostaglandin A1 [cytosol] + S-glutathionyl-2-4-dinitrobenzene [extracellular] | several | - | SLCO1B1 | 14579113, 11076396
MAR06165: transport of prostaglandin A1 (cytosol to extracellular) | HCO3- [cytosol] + prostaglandin A1 [extracellular] + S-glutathionyl-ethacrynic acid [cytosol] <=> HCO3- [extracellular] + prostaglandin A1 [cytosol] + S-glutathionyl-ethacrynic acid [extracellular] | several | - | SLCO1B1 | 14579113, 11076396
MAR06167: transport of prostaglandin A2 (cytosol to extracellular) | HCO3- [cytosol] + prostaglandin A2 [extracellular] + S-glutathionyl-2-4-dinitrobenzene [cytosol] <=> HCO3- [extracellular] + prostaglandin A2 [cytosol] + S-glutathionyl-2-4-dinitrobenzene [extracellular] | several | - | SLCO1B1 | 14579113, 11076396
MAR06168: transport of prostaglandin A2 (cytosol to extracellular) | HCO3- [cytosol] + prostaglandin A2 [extracellular] + S-glutathionyl-ethacrynic acid [cytosol] <=> HCO3- [extracellular] + prostaglandin A2 [cytosol] + S-glutathionyl-ethacrynic acid [extracellular] | several | - | SLCO1B1 | 14579113, 11076396
MAR06170: transport of prostaglandin B1 (cytosol to extracellular) | HCO3- [cytosol] + prostaglandin B1 [extracellular] + S-glutathionyl-2-4-dinitrobenzene [cytosol] <=> HCO3- [extracellular] + prostaglandin B1 [cytosol] + S-glutathionyl-2-4-dinitrobenzene [extracellular] | several | - | SLCO1B1 | 14579113, 11076396
MAR06171: transport of prostaglandin B1 (cytosol to extracellular) | HCO3- [cytosol] + prostaglandin B1 [extracellular] + S-glutathionyl-ethacrynic acid [cytosol] <=> HCO3- [extracellular] + prostaglandin B1 [cytosol] + S-glutathionyl-ethacrynic acid [extracellular] | several | - | SLCO1B1 | 14579113, 11076396
MAR06173: transport of prostaglandin B2 (cytosol to extracellular) | HCO3- [cytosol] + prostaglandin B2 [extracellular] + S-glutathionyl-2-4-dinitrobenzene [cytosol] <=> HCO3- [extracellular] + prostaglandin B2 [cytosol] + S-glutathionyl-2-4-dinitrobenzene [extracellular] | several | - | SLCO1B1 | 14579113, 11076396
MAR06174: transport of prostaglandin B2 (cytosol to extracellular) | HCO3- [cytosol] + prostaglandin B2 [extracellular] + S-glutathionyl-ethacrynic acid [cytosol] <=> HCO3- [extracellular] + prostaglandin B2 [cytosol] + S-glutathionyl-ethacrynic acid [extracellular] | several | - | SLCO1B1 | 14579113, 11076396
MAR06176: transport of prostaglandin C1 (cytosol to extracellular) | HCO3- [cytosol] + prostaglandin C1 [extracellular] + S-glutathionyl-2-4-dinitrobenzene [cytosol] <=> HCO3- [extracellular] + prostaglandin C1 [cytosol] + S-glutathionyl-2-4-dinitrobenzene [extracellular] | several | - | SLCO1B1 | 14579113, 11076396
MAR06177: transport of prostaglandin C1 (cytosol to extracellular) | HCO3- [cytosol] + prostaglandin C1 [extracellular] + S-glutathionyl-ethacrynic acid [cytosol] <=> HCO3- [extracellular] + prostaglandin C1 [cytosol] + S-glutathionyl-ethacrynic acid [extracellular] | several | - | SLCO1B1 | 14579113, 11076396
MAR06179: transport of prostaglandin C2 (cytosol to extracellular) | HCO3- [cytosol] + prostaglandin C2 [extracellular] + S-glutathionyl-2-4-dinitrobenzene [cytosol] <=> HCO3- [extracellular] + prostaglandin C2 [cytosol] + S-glutathionyl-2-4-dinitrobenzene [extracellular] | several | - | SLCO1B1 | 14579113, 11076396
MAR06180: transport of prostaglandin C2 (cytosol to extracellular) | HCO3- [cytosol] + prostaglandin C2 [extracellular] + S-glutathionyl-ethacrynic acid [cytosol] <=> HCO3- [extracellular] + prostaglandin C2 [cytosol] + S-glutathionyl-ethacrynic acid [extracellular] | several | - | SLCO1B1 | 14579113, 11076396
MAR06182: transport of prostaglandin D1 (cytosol to extracellular) | HCO3- [cytosol] + prostaglandin D1 [extracellular] + S-glutathionyl-2-4-dinitrobenzene [cytosol] <=> HCO3- [extracellular] + prostaglandin D1 [cytosol] + S-glutathionyl-2-4-dinitrobenzene [extracellular] | several | - | SLCO1B1 | 14579113, 11076396
MAR06183: transport of prostaglandin D1 (cytosol to extracellular) | HCO3- [cytosol] + prostaglandin D1 [extracellular] + S-glutathionyl-ethacrynic acid [cytosol] <=> HCO3- [extracellular] + prostaglandin D1 [cytosol] + S-glutathionyl-ethacrynic acid [extracellular] | several | - | SLCO1B1 | 14579113, 11076396
MAR06185: transport of prostaglandin D2 (cytosol to extracellular) | HCO3- [cytosol] + prostaglandin D2 [extracellular] + S-glutathionyl-2-4-dinitrobenzene [cytosol] <=> HCO3- [extracellular] + prostaglandin D2 [cytosol] + S-glutathionyl-2-4-dinitrobenzene [extracellular] | several | - | SLCO1B1 | 14579113, 11076396
MAR06186: transport of prostaglandin D2 (cytosol to extracellular) | HCO3- [cytosol] + prostaglandin D2 [extracellular] + S-glutathionyl-ethacrynic acid [cytosol] <=> HCO3- [extracellular] + prostaglandin D2 [cytosol] + S-glutathionyl-ethacrynic acid [extracellular] | several | - | SLCO1B1 | 14579113, 11076396
MAR06188: transport of prostaglandin D3 (cytosol to extracellular) | HCO3- [cytosol] + prostaglandin D3 [extracellular] + S-glutathionyl-2-4-dinitrobenzene [cytosol] <=> HCO3- [extracellular] + prostaglandin D3 [cytosol] + S-glutathionyl-2-4-dinitrobenzene [extracellular] | several | - | SLCO1B1 | 14579113, 11076396
MAR06189: transport of prostaglandin D3 (cytosol to extracellular) | HCO3- [cytosol] + prostaglandin D3 [extracellular] + S-glutathionyl-ethacrynic acid [cytosol] <=> HCO3- [extracellular] + prostaglandin D3 [cytosol] + S-glutathionyl-ethacrynic acid [extracellular] | several | - | SLCO1B1 | 14579113, 11076396
MAR06191: transport of prostaglandin E1 (cytosol to extracellular) | HCO3- [cytosol] + prostaglandin E1 [extracellular] + S-glutathionyl-2-4-dinitrobenzene [cytosol] <=> HCO3- [extracellular] + prostaglandin E1 [cytosol] + S-glutathionyl-2-4-dinitrobenzene [extracellular] | several | - | SLCO1B1 | 14579113, 11076396
MAR06192: transport of prostaglandin E1 (cytosol to extracellular) | HCO3- [cytosol] + prostaglandin E1 [extracellular] + S-glutathionyl-ethacrynic acid [cytosol] <=> HCO3- [extracellular] + prostaglandin E1 [cytosol] + S-glutathionyl-ethacrynic acid [extracellular] | several | - | SLCO1B1 | 14579113, 11076396
MAR06194: transport of prostaglandin E3 (cytosol to extracellular) | HCO3- [cytosol] + prostaglandin E3 [extracellular] + S-glutathionyl-2-4-dinitrobenzene [cytosol] <=> HCO3- [extracellular] + prostaglandin E3 [cytosol] + S-glutathionyl-2-4-dinitrobenzene [extracellular] | several | - | SLCO1B1 | 14579113, 11076396
MAR06195: transport of prostaglandin E3 (cytosol to extracellular) | HCO3- [cytosol] + prostaglandin E3 [extracellular] + S-glutathionyl-ethacrynic acid [cytosol] <=> HCO3- [extracellular] + prostaglandin E3 [cytosol] + S-glutathionyl-ethacrynic acid [extracellular] | several | - | SLCO1B1 | 14579113, 11076396
MAR06197: transport of prostaglandin F1alpha (cytosol to extracellular) | HCO3- [cytosol] + prostaglandin F1alpha [extracellular] + S-glutathionyl-2-4-dinitrobenzene [cytosol] <=> HCO3- [extracellular] + prostaglandin F1alpha [cytosol] + S-glutathionyl-2-4-dinitrobenzene [extracellular] | several | - | SLCO1B1 | 14579113, 11076396
MAR06198: transport of prostaglandin F1alpha (cytosol to extracellular) | HCO3- [cytosol] + prostaglandin F1alpha [extracellular] + S-glutathionyl-ethacrynic acid [cytosol] <=> HCO3- [extracellular] + prostaglandin F1alpha [cytosol] + S-glutathionyl-ethacrynic acid [extracellular] | several | - | SLCO1B1 | 14579113, 11076396
MAR06200: transport of prostaglandin F2alpha (cytosol to extracellular) | HCO3- [cytosol] + prostaglandin F2alpha [extracellular] + S-glutathionyl-2-4-dinitrobenzene [cytosol] <=> HCO3- [extracellular] + prostaglandin F2alpha [cytosol] + S-glutathionyl-2-4-dinitrobenzene [extracellular] | several | - | SLCO1B1 | 14579113, 11076396
MAR06201: transport of prostaglandin F2alpha (cytosol to extracellular) | HCO3- [cytosol] + prostaglandin F2alpha [extracellular] + S-glutathionyl-ethacrynic acid [cytosol] <=> HCO3- [extracellular] + prostaglandin F2alpha [cytosol] + S-glutathionyl-ethacrynic acid [extracellular] | several | - | SLCO1B1 | 14579113, 11076396
MAR06203: transport of prostaglandin F2beta (cytosol to extracellular) | HCO3- [cytosol] + prostaglandin F2beta [extracellular] + S-glutathionyl-2-4-dinitrobenzene [cytosol] <=> HCO3- [extracellular] + prostaglandin F2beta [cytosol] + S-glutathionyl-2-4-dinitrobenzene [extracellular] | several | - | SLCO1B1 | 14579113, 11076396
MAR06204: transport of prostaglandin F2beta (cytosol to extracellular) | HCO3- [cytosol] + prostaglandin F2beta [extracellular] + S-glutathionyl-ethacrynic acid [cytosol] <=> HCO3- [extracellular] + prostaglandin F2beta [cytosol] + S-glutathionyl-ethacrynic acid [extracellular] | several | - | SLCO1B1 | 14579113, 11076396
MAR06206: transport of prostaglandin G2 (cytosol to extracellular) | HCO3- [cytosol] + prostaglandin G2 [extracellular] + S-glutathionyl-2-4-dinitrobenzene [cytosol] <=> HCO3- [extracellular] + prostaglandin G2 [cytosol] + S-glutathionyl-2-4-dinitrobenzene [extracellular] | several | - | SLCO1B1 | 14579113, 11076396
MAR06207: transport of prostaglandin G2 (cytosol to extracellular) | HCO3- [cytosol] + prostaglandin G2 [extracellular] + S-glutathionyl-ethacrynic acid [cytosol] <=> HCO3- [extracellular] + prostaglandin G2 [cytosol] + S-glutathionyl-ethacrynic acid [extracellular] | several | - | SLCO1B1 | 14579113, 11076396
MAR06209: transport of prostaglandin H2 (cytosol to extracellular) | HCO3- [cytosol] + prostaglandin H2 [extracellular] + S-glutathionyl-2-4-dinitrobenzene [cytosol] <=> HCO3- [extracellular] + prostaglandin H2 [cytosol] + S-glutathionyl-2-4-dinitrobenzene [extracellular] | several | - | SLCO1B1 | 14579113, 11076396
MAR06210: transport of prostaglandin H2 (cytosol to extracellular) | HCO3- [cytosol] + prostaglandin H2 [extracellular] + S-glutathionyl-ethacrynic acid [cytosol] <=> HCO3- [extracellular] + prostaglandin H2 [cytosol] + S-glutathionyl-ethacrynic acid [extracellular] | several | - | SLCO1B1 | 14579113, 11076396
MAR06212: transport of prostaglandin I2 (cytosol to extracellular) | HCO3- [cytosol] + prostaglandin I2 [extracellular] + S-glutathionyl-2-4-dinitrobenzene [cytosol] <=> HCO3- [extracellular] + prostaglandin I2 [cytosol] + S-glutathionyl-2-4-dinitrobenzene [extracellular] | several | - | SLCO1B1 | 14579113, 11076396
MAR06213: transport of prostaglandin I2 (cytosol to extracellular) | HCO3- [cytosol] + prostaglandin I2 [extracellular] + S-glutathionyl-ethacrynic acid [cytosol] <=> HCO3- [extracellular] + prostaglandin I2 [cytosol] + S-glutathionyl-ethacrynic acid [extracellular] | several | - | SLCO1B1 | 14579113, 11076396
MAR09112: Transport of Phosphoenolpyruvate | HCO3- [extracellular] + PEP [cytosol] <=> HCO3- [cytosol] + PEP [extracellular] | several | 1.5.1.2 | - | -
MAR01878: transport of taurocholate (cytosol to extracellular) | HCO3- [cytosol] + taurocholate [extracellular] => HCO3- [extracellular] + taurocholate [cytosol] | several | - | SLCO1A2 or SLCO4A1 or SLCO1B3 or SLCO1B1 | -
MAR09885: Folate Transport by OATP | folate [extracellular] + HCO3- [cytosol] <=> folate [cytosol] + HCO3- [extracellular] | several | - | SLCO1A2 or SLCO1B1 | -
MAR01047: Folate Transport via Anion Antiport | folate [extracellular] + H2O [cytosol] <=> folate [cytosol] + H2O [extracellular] | several | 3.1.3.11 | SLC19A1 | 11375437, 14770311
MAR05006: transport of folate (cytosol to mitochondria) | folate [cytosol] => folate [mitochondria] | several | - | - | 14739191, 14977409, 14998787, 16109384, 16171773, 16750224
MAR07684: transport of folate and hydroxide (cytosol to extracellular) | folate [cytosol] + hydroxide [extracellular] <=> folate [extracellular] + hydroxide [cytosol] | several | - | SLC19A1 | 9602167
MAR05007: transport of folate (cytosol to extracellular) | folate [extracellular] => folate [cytosol] | several | - | FOLR1 or FOLR3 or FOLR2 | 14739191, 14977409, 14998787, 16109384, 16171773, 16750224
MAR09882: Folate Transport by ABCa11 | ATP [cytosol] + folate [cytosol] + H2O [cytosol] => ADP [cytosol] + folate [extracellular] + H+ [cytosol] + Pi [cytosol] | several | - | ABCC2 or ABCC1 or ABCC5 or ABCG2 or ABCC4 | -
MAR06893: Transport of Folate | folate [extracellular] + H+ [extracellular] => folate [cytosol] + H+ [cytosol] | several | - | SLC46A1 | 19762432
MAR09884: Folate Transport by Oats | folate [extracellular] + sulfate [cytosol] <=> folate [cytosol] + sulfate [extracellular] | several | - | SLC22A7 or SLC22A8 | -
MAR01914: transport of sulfate (cytosol to extracellular) | HCO3- [cytosol] + sulfate [extracellular] => HCO3- [extracellular] + sulfate [cytosol] | several | - | SLC26A8 or SLC26A1 or SLC26A2 or SLC26A9 or SLC26A11 | 12759755
MAR10015: Transport of Deoxycholate, Antiport with Bicarbonate | 3alpha,12alpha-dihydroxy-5beta-cholanate [cytosol] + HCO3- [extracellular] <=> 3alpha,12alpha-dihydroxy-5beta-cholanate [extracellular] + HCO3- [cytosol] | several | - | - | 9334206
MAR02225: Free Diffusion | HCO3- [cytosol] <=> HCO3- [mitochondria] | several | - | - | 911815
MAR04946: transport of sulfate (cytosol to extracellular) | 2 HCO3- [cytosol] + sulfate [extracellular] => 2 HCO3- [extracellular] + sulfate [cytosol] | several | - | SLC26A8 or SLC26A1 or SLC26A7 or SLC26A2 or SLC26A9 or SLC26A11 | 12759755
MAR10021: Transport of Taurodeoxycholate, Antiport with Bicarbonate | HCO3- [extracellular] + taurodeoxycholate [cytosol] <=> HCO3- [cytosol] + taurodeoxycholate [extracellular] | several | - | - | 9334206
MAR05432: transport of HCO3- and Na+ (cytosol to extracellular) | HCO3- [cytosol] + Na+ [cytosol] => HCO3- [extracellular] + Na+ [extracellular] | several | - | SLC4A7 | -
MAR10156: transport of 5beta-cholestane-3alpha,7alpha,12alpha,2... (cytosol to extracellular) | 5beta-cholestane-3alpha,7alpha,12alpha,24s,25-pentol [cytosol] + HCO3- [extracellular] <=> 5beta-cholestane-3alpha,7alpha,12alpha,24s,25-pentol [extracellular] + HCO3- [cytosol] | several | - | - | 9334206
MAR05448: transport of HCO3- and Na+ (cytosol to extracellular) | HCO3- [cytosol] + 2 Na+ [cytosol] => HCO3- [extracellular] + 2 Na+ [extracellular] | several | - | SLC4A4 or SLC4A5 | 14722772
MAR10362: Malonate Transport, Antiport with Bicarbonate | HCO3- [extracellular] + malonate [cytosol] <=> HCO3- [cytosol] + malonate [extracellular] | several | - | - | 3627105
MAR06096: transport of thyroxine (cytosol to extracellular) | HCO3- [cytosol] + thyroxine [extracellular] => HCO3- [extracellular] + thyroxine [cytosol] | several | - | SLCO1A2 or SLCO4A1 or SLCO1B1 or SLCO1C1 | -
MAR12143: 12-Dehydrocholic acid transport via bicarbonate countertransport | 12-dehydrocholic acid [extracellular] + HCO3- [cytosol] <=> 12-dehydrocholic acid [cytosol] + HCO3- [extracellular] | several | - | SLCO1B3 or SLCO1B1 or SLC51A or SLC51B | 25210150, 26579438
MAR12142: 12-Dehydrocholic acid ABC bile acid transporter | 12-dehydrocholic acid [cytosol] + ATP [cytosol] + H2O [cytosol] => 12-dehydrocholic acid [extracellular] + ADP [cytosol] + H+ [cytosol] + Pi [cytosol] | several | - | ABCC2 or ABCB11 or ABCC3 or ABCC4 | 25210150, 26579438, 23506869
MAR12144: 12-Dehydrocholic acid transport via sodium cotransport | 12-dehydrocholic acid [extracellular] + 2 Na+ [extracellular] => 12-dehydrocholic acid [cytosol] + 2 Na+ [cytosol] | several | - | SLC10A1 or SLC10A2 | 25210150, 26579438
MAR12148: 3-Dehydrochenodeoxycholic acid transport via bicarbonate countertransport | HCO3- [cytosol] + 3-dehydrochenodeoxycholic acid [extracellular] <=> HCO3- [extracellular] + 3-dehydrochenodeoxycholic acid [cytosol] | several | - | SLCO1B3 or SLCO1B1 or SLC51A or SLC51B | 25210150, 26579438
MAR12151: 3-Dehydrocholic acid transport via bicarbonate countertransport | HCO3- [cytosol] + 3-dehydrocholic acid [extracellular] <=> HCO3- [extracellular] + 3-dehydrocholic acid [cytosol] | several | - | SLCO1B3 or SLCO1B1 or SLC51A or SLC51B | 25210150, 26579438
MAR12155: 3-dehydro-deoxycholic acid transport via bicarbonate countertransport | HCO3- [cytosol] + 3-dehydro-Deoxycholate [extracellular] <=> HCO3- [extracellular] + 3-dehydro-Deoxycholate [cytosol] | several | - | SLCO1B3 or SLCO1B1 or SLC51A or SLC51B | 25210150, 26579438
MAR12159: 3-dehydro-lithocholic acid transport via bicarbonate countertransport | HCO3- [cytosol] + 3-dehydro-Lithocholate [extracellular] <=> HCO3- [extracellular] + 3-dehydro-Lithocholate [cytosol] | several | - | SLCO1B3 or SLCO1B1 or SLC51A or SLC51B | 25210150, 26579438
MAR12162: 7-Dehydrochenodeoxycholic acid transport via bicarbonate countertransport | HCO3- [cytosol] + 7-dehydrochenodeoxycholic acid [extracellular] <=> HCO3- [extracellular] + 7-dehydrochenodeoxycholic acid [cytosol] | several | - | SLCO1B3 or SLCO1B1 or SLC51A or SLC51B | 25210150, 26579438
MAR12165: 7-Dehydrocholic acid transport via bicarbonate countertransport | HCO3- [cytosol] + 7-dehydrocholic acid [extracellular] <=> HCO3- [extracellular] + 7-dehydrocholic acid [cytosol] | several | - | SLCO1B3 or SLCO1B1 or SLC51A or SLC51B | 25210150, 26579438
MAR12172: Cholic acid 3-sulfate transport via bicarbonate countertransport | HCO3- [cytosol] + Cholic acid 3-sulfate [extracellular] <=> HCO3- [extracellular] + Cholic acid 3-sulfate [cytosol] | several | - | SLCO1B3 or SLCO1B1 | 19131563
MAR12182: Chenodeoxycholic acid 3-sulfate transport via bicarbonate countertransport | HCO3- [cytosol] + sulfochenodeoxycholate [extracellular] <=> HCO3- [extracellular] + sulfochenodeoxycholate [cytosol] | several | - | SLCO1B3 or SLCO1B1 | 19131563
MAR12185: Coprostanol transport via bicarbonate countertransport | HCO3- [cytosol] + Coprostanol [extracellular] <=> HCO3- [extracellular] + Coprostanol [cytosol] | several | - | SLCO1B3 or SLCO1B1 | 25210150, 26579438
MAR12196: Deoxycholic acid 3-sulfate transport via bicarbonate countertransport | HCO3- [cytosol] + Deoxycholic acid 3-sulfate [extracellular] <=> HCO3- [extracellular] + Deoxycholic acid 3-sulfate [cytosol] | several | - | SLCO1B3 or SLCO1B1 | 19131563
MAR12235: Glycocholic acid 3-sulfate transport via bicarbonate countertransport | HCO3- [cytosol] + Glycocholic acid 3-sulfate [extracellular] <=> HCO3- [extracellular] + Glycocholic acid 3-sulfate [cytosol] | several | - | SLCO1B3 or SLCO1B1 | 19131563
MAR12238: Glycochenodeoxycholic acid 3-sulfate via bicarbonate countertransport | HCO3- [cytosol] + Glycochenodeoxycholic acid 3-sulfate [extracellular] <=> HCO3- [extracellular] + Glycochenodeoxycholic acid 3-sulfate [cytosol] | several | - | SLCO1B3 or SLCO1B1 | 19131563
MAR12241: Glycodeoxycholic acid 3-sulfate via bicarbonate countertransport | HCO3- [cytosol] + Glycodeoxycholic acid 3-sulfate [extracellular] <=> HCO3- [extracellular] + Glycodeoxycholic acid 3-sulfate [cytosol] | several | - | SLCO1B3 or SLCO1B1 | 19131563
MAR12244: Glycoursodeoxycholic acid 3-sulfate via bicarbonate countertransport | HCO3- [cytosol] + Glycoursodeoxycholic acid 3-sulfate [extracellular] <=> HCO3- [extracellular] + Glycoursodeoxycholic acid 3-sulfate [cytosol] | several | - | SLCO1B3 or SLCO1B1 | 19131563
MAR12263: hyocholic acid transport via bicarbonate countertransport | HCO3- [cytosol] + hyocholic acid [extracellular] <=> HCO3- [extracellular] + hyocholic acid [cytosol] | several | - | SLCO1B3 or SLCO1B1 or SLC51A or SLC51B | 25210150, 26579438
MAR12267: Isochenodeoxycholic acid transport via bicarbonate countertransport | HCO3- [cytosol] + isochenodeoxycholic acid [extracellular] <=> HCO3- [extracellular] + isochenodeoxycholic acid [cytosol] | several | - | SLCO1B3 or SLCO1B1 or SLC51A or SLC51B | 25210150, 26579438
MAR12270: Isocholic acid transport via bicarbonate countertransport | HCO3- [cytosol] + isocholic acid [extracellular] <=> HCO3- [extracellular] + isocholic acid [cytosol] | several | - | SLCO1B3 or SLCO1B1 or SLC51A or SLC51B | 25210150, 26579438
MAR12281: Lithocholic acid 3-sulfate transport via bicarbonate countertransport | HCO3- [cytosol] + Lithocholic acid 3-sulfate [extracellular] <=> HCO3- [extracellular] + Lithocholic acid 3-sulfate [cytosol] | several | - | SLCO1B3 or SLCO1B1 | 19131563
MAR12285: Taurocholic acid 3-sulfate transport via bicarbonate countertransport | HCO3- [cytosol] + Taurocholic acid 3-sulfate [extracellular] <=> HCO3- [extracellular] + Taurocholic acid 3-sulfate [cytosol] | several | - | SLCO1B3 or SLCO1B1 | 19131563
MAR12288: Taurochenodeoxycholic acid 3-sulfate transport via bicarbonate countertransport | HCO3- [cytosol] + Taurochenodeoxycholic acid 3-sulfate [extracellular] <=> HCO3- [extracellular] + Taurochenodeoxycholic acid 3-sulfate [cytosol] | several | - | SLCO1B3 or SLCO1B1 | 19131563
MAR12292: Taurodeoxycholic acid 3-sulfate transport via bicarbonate countertransport | HCO3- [cytosol] + Taurodeoxycholic acid 3-sulfate [extracellular] <=> HCO3- [extracellular] + Taurodeoxycholic acid 3-sulfate [cytosol] | several | - | SLCO1B3 or SLCO1B1 | 19131563
MAR12295: taurohyocholic acid transport via bicarbonate countertransport | HCO3- [cytosol] + taurohyocholic acid [extracellular] <=> HCO3- [extracellular] + taurohyocholic acid [cytosol] | several | - | SLCO1B3 or SLCO1B1 or SLC51A or SLC51B | 25210150, 26579438
MAR12298: Tauroursodeoxycholic acid 3-sulfate transport via bicarbonate countertransport | HCO3- [cytosol] + Tauroursodeoxycholic acid 3-sulfate [extracellular] <=> HCO3- [extracellular] + Tauroursodeoxycholic acid 3-sulfate [cytosol] | several | - | SLCO1B3 or SLCO1B1 | 19131563
MAR12301: Ursocholic acid transport via bicarbonate countertransport | HCO3- [cytosol] + ursocholic acid [extracellular] <=> HCO3- [extracellular] + ursocholic acid [cytosol] | several | - | SLCO1B3 or SLCO1B1 or SLC51A or SLC51B | 25210150, 26579438
MAR12304: Ursodeoxycholic acid 3-sulfate transport via bicarbonate countertransport | HCO3- [cytosol] + Ursodeoxycholic acid 3-sulfate [extracellular] <=> HCO3- [extracellular] + Ursodeoxycholic acid 3-sulfate [cytosol] | several | - | SLCO1B3 or SLCO1B1 | 19131563
MAR12306: Ursodeoxycholic acid transport via bicarbonate countertransport | HCO3- [cytosol] + ursodeoxycholate [extracellular] <=> HCO3- [extracellular] + ursodeoxycholate [cytosol] | several | - | SLCO1B3 or SLCO1B1 or SLC51A or SLC51B | 25210150, 26579438
MAR10453: Transport of Bile Acid, Ursodeoxycholate, Active Transport | ATP [cytosol] + H2O [cytosol] + ursodeoxycholate [cytosol] => ADP [cytosol] + H+ [cytosol] + Pi [cytosol] + ursodeoxycholate [extracellular] | several | - | ABCC2 or ABCB11 or ABCC3 or ABCC4 | 19498215
MAR12307: Ursodeoxycholic acid transport via sodium cotransport | 2 Na+ [extracellular] + ursodeoxycholate [extracellular] => 2 Na+ [cytosol] + ursodeoxycholate [cytosol] | several | - | SLC10A1 or SLC10A2 | 25210150, 26579438
MAR12303: Ursodeoxycholic acid 3-sulfate ABC bile acid transporter | ATP [cytosol] + H2O [cytosol] + Ursodeoxycholic acid 3-sulfate [cytosol] => ADP [cytosol] + H+ [cytosol] + Pi [cytosol] + Ursodeoxycholic acid 3-sulfate [extracellular] | several | - | ABCC2 or ABCC3 or ABCG2 or ABCC4 | 19131563, 25210150
MAR12300: Ursocholic acid ABC bile acid transporter | ATP [cytosol] + H2O [cytosol] + ursocholic acid [cytosol] => ADP [cytosol] + H+ [cytosol] + Pi [cytosol] + ursocholic acid [extracellular] | several | - | ABCC2 or ABCB11 or ABCC3 or ABCC4 | 25210150, 26579438, 23506869
MAR12302: Ursocholic acid transport via sodium cotransport | 2 Na+ [extracellular] + ursocholic acid [extracellular] => 2 Na+ [cytosol] + ursocholic acid [cytosol] | several | - | SLC10A1 or SLC10A2 | 25210150, 26579438
MAR12297: Tauroursodeoxycholic acid 3-sulfate ABC bile acid transporter | ATP [cytosol] + H2O [cytosol] + Tauroursodeoxycholic acid 3-sulfate [cytosol] => ADP [cytosol] + H+ [cytosol] + Pi [cytosol] + Tauroursodeoxycholic acid 3-sulfate [extracellular] | several | - | ABCC2 or ABCC3 or ABCG2 or ABCC4 | 19131563, 25210150